# Taurine and hypotaurine metabolism - Brachyspira hyodysenteriae WA1
KEGG pathway bhy00430
Organism: Brachyspira hyodysenteriae WA1 (Prokaryotes > Bacteria > Spirochaetota > Brachyspira)
Projected from a reference pathway through KEGG orthologs, so not all of it need apply to this organism.
Class: Metabolism > Metabolism of other amino acids

Phosphate acetyltransferase-acetate kinase pathway, acetyl-CoA => acetate (module M00579, complete in this genome):
(1) Acetyl-CoA <=> Acetyl phosphate. Acetyl-CoA + Orthophosphate <=> CoA + Acetyl phosphate (R00230, EC 2.3.1.8). Catalysed by phosphate acetyltransferase: BHWA1_00305.
(2) Acetyl phosphate <=> Acetate. ATP + Acetate <=> ADP + Acetyl phosphate (R00315, EC 2.7.2.1). Catalysed by acetate kinase: ackA (BHWA1_00180).

Further reactions:
- Taurine => 5-L-Glutamyl-taurine. (5-L-Glutamyl)-peptide + Taurine <=> Peptide + 5-L-Glutamyl-taurine (R01687, EC 2.3.2.2). Catalysed by gamma-glutamyltranspeptidase / glutathione hydrolase: ggt (BHWA1_00759).

Compounds on the reference map, across all species:
Pyruvate; Acetyl-CoA; L-Glutamate; 2-Oxoglutarate; Acetate; L-Alanine; Acetaldehyde; Sulfite; L-Cysteine; Acetyl phosphate; Taurine; L-Cysteate; Hypotaurine; Sulfoacetaldehyde; 3-Sulfino-L-alanine; Cysteamine; Taurocyamine; N-Phosphotaurocyamine; Taurocholate; 2-Hydroxyethanesulfonate; 5-L-Glutamyl-taurine; Aminoacetaldehyde; Sulfoacetate; Sulfoacetyl-CoA

Modules complete in this genome:
- Phosphate acetyltransferase-acetate kinase pathway, acetyl-CoA => acetate (M00579)

Related pathways:
- Cysteine and methionine metabolism; Cyanoamino acid metabolism; Glutathione metabolism; Pyruvate metabolism; Sulfur metabolism
